Glyoxylate and dicarboxylate metabolism in Escherichia coli UMN026
Subsystem of KBase model GCF_000026325.1, a genome-scale metabolic model of Escherichia coli UMN026. It holds 15 reactions and 23 genes.
The model file names no subsystems; reactions are grouped by the subsystem or pathway that their identifiers have in BiGG, VMH, KEGG or MetaCyc, so a group may be only a fragment of its pathway.

reaction | equation | compartment | EC | gene rule | PMID
(R)-Glycerate:NAD+ oxidoreductase | NAD + Glycerate <=> NADH + H+ + Tartronate semialdehyde | cytosol | 1.1.1.60 | ECUMN_0550 and ECUMN_3607 | -
hydroxypyruvate aldose-ketose-isomerase | Hydroxypyruvate <=> Tartronate semialdehyde | cytosol | 5.3.1.22 | ECUMN_0549 | -
(R)-Glycerate:NADP+ oxidoreductase | NADP + Glycerate <=> NADPH + H+ + Tartronate semialdehyde | cytosol | 1.1.1.60 | ECUMN_0550 and ECUMN_3607 | -
isocitrate glyoxylate-lyase (succinate-forming) | Isocitrate <=> Succinate + Glyoxalate | cytosol | 4.1.3.1 | ECUMN_4541 | -
glyoxylate carboxy-lyase (dimerizing; tartronate-semialdehyde-forming) | 2 Glyoxalate + H+ => CO2 + Tartronate semialdehyde | cytosol | 4.1.1.47 | ECUMN_0548 | -
4-hydroxy-2-oxoglutarate glyoxylate-lyase (pyruvate-forming) | 4-Hydroxy-2-oxoglutarate <=> Pyruvate + Glyoxalate | cytosol | 4.1.3.16, 4.1.3.42 | ECUMN_2147 | -
(R,R)-tartrate hydro-lyase (oxaloacetate-forming) | Tartrate => H2O + Oxaloacetate | cytosol | 4.2.1.32 | ECUMN_3545 or ECUMN_3544 | -
glycolaldehyde:NAD+ oxidoreductase | H2O + NAD + Glycolaldehyde => NADH + 2 H+ + Glycolate | cytosol | 1.2.1.21 | ECUMN_1663 | -
Glycolate:oxygen 2-oxidoreductase | O2 + Glycolate => H2O2 + Glyoxalate | cytosol | 1.1.3.15 | ECUMN_3455 | -
hydrogen-peroxide:hydrogen-peroxide oxidoreductase | 2 H2O2 => 2 H2O + O2 | cytosol | 1.11.1.21, 1.11.1.6 | ECUMN_2021 and ECUMN_4474 | -
tartrate dehydrogenase | NAD + Tartrate <=> NADH + H+ + Oxaloglycolate | cytosol | 1.1.1.93 | ECUMN_2090 | -
meso-Tartaric acid:NAD+ oxidoreductase | NAD + meso-Tartrate <=> NADH + H+ + Oxaloglycolate | cytosol | 1.1.1.93 | ECUMN_2090 | -
10-Formyltetrahydrofolate amidohydrolase | H2O + 10-Formyltetrahydrofolate => Formate + H+ + Tetrahydrofolate | cytosol | 3.5.1.10 | ECUMN_1529 | -
Formate:NAD+ oxidoreductase | NAD + Formate => NADH + CO2 | cytosol | 1.17.1.9, 1.2.1.2 | ECUMN_1730 or ECUMN_1727 or ECUMN_1729 or ECUMN_1755 or ECUMN_4424 or ECUMN_4422 or ECUMN_4423 or ECUMN_4426 | -
2-Phosphoglycolate phosphohydrolase | H2O + 2-Phosphoglycolate => Phosphate + Glycolate | cytosol | 3.1.3.18 | ECUMN_3843 | -

Genes: ECUMN_0550, ECUMN_3607, ECUMN_4541, ECUMN_3545, ECUMN_3544, ECUMN_0549, ECUMN_1663, ECUMN_2021, ECUMN_4474, ECUMN_0548, ECUMN_2090, ECUMN_3455, ECUMN_2147, ECUMN_1529, ECUMN_1730, ECUMN_1727, ECUMN_1729, ECUMN_1755, ECUMN_4424, ECUMN_4422, ECUMN_4423, ECUMN_4426, ECUMN_3843